noradrenaline and adrenaline degradation in an organism or community that the file does not name
Subsystem of miBC2022_Adlercreutzia_aquisgranensis_DSM108611-draft (thh32/MiMiC2), a genome-scale metabolic model of an organism or community that the file does not name. It holds 25 reactions and 1 gene.

- H2O + NADP + 2,5-Dioxopentanoate <-> 2 H+ + 2-Oxoglutarate + NADPH in the cytosol. 2,5-dioxopentanoate:NADP+ 5-oxidoreductase (EC 1.2.1.3, 1.1.1.70), encoded by NODE_3_length_224018_cov_390.624977_140438_139119.
- H2O + NAD + Acetaldehyde -> 2 H+ + NADH + Acetate in the cytosol. Acetaldehyde:NAD+ oxidoreductase (EC 1.2.1.3, 1.1.1.70), encoded by NODE_3_length_224018_cov_390.624977_140438_139119.
- 2 H+ + NADH + beta-Alanine <-> H2O + NAD + 3-Aminopropanal in the cytosol. 3-aminopropanal:NAD+ oxidoreductase (EC 1.2.1.3, 1.1.1.70), encoded by NODE_3_length_224018_cov_390.624977_140438_139119.
- H2O + NAD + D-Glyceraldehyde -> 2 H+ + NADH + Glycerate in the cytosol. D-Glyceraldehyde:NAD+ oxidoreductase (EC 1.2.1.3, 1.1.1.70), encoded by NODE_3_length_224018_cov_390.624977_140438_139119.
- H2O + NADP + 4-Aminobutanal -> 2 H+ + NADPH + GABA in the cytosol. 4-Aminobutyraldehyde:NAD+ oxidoreductase (EC 1.2.1.3, 1.1.1.70), encoded by NODE_3_length_224018_cov_390.624977_140438_139119.
- H2O + NAD + 4-Aminobutanal -> 2 H+ + NADH + GABA in the cytosol. 4-aminobutanal:NAD+ 1-oxidoreductase (EC 1.2.1.3, 1.1.1.70), encoded by NODE_3_length_224018_cov_390.624977_140438_139119.
- H2O + NAD + Indoleacetaldehyde <-> 2 H+ + NADH + Indoleacetate in the cytosol. Indole-3-acetaldehyde:NAD+ oxidoreductase (EC 1.2.1.3, 1.1.1.70), encoded by NODE_3_length_224018_cov_390.624977_140438_139119.
- H2O + NAD + 2-Propyn-1-al <-> 2 H+ + NADH + Propynoate in the cytosol. 2-Propyn-1-al:NAD+ oxidoreductase (EC 1.2.1.3, 1.1.1.70), encoded by NODE_3_length_224018_cov_390.624977_140438_139119.
- 2 H2O + NAD + Glucurone -> 3 H+ + NADH + D-Glucarate in the cytosol. D-Glucuronolactone:NAD+ oxidoreductase (EC 1.2.1.3, 1.1.1.70), encoded by NODE_3_length_224018_cov_390.624977_140438_139119.
- H2O + NAD + 4-Trimethylammoniobutanal <-> 2 H+ + NADH + gamma-butyrobetaine in the cytosol. 4-Trimethylammoniobutanal:NAD+ 1-oxidoreductase (EC 1.2.1.3, 1.1.1.70), encoded by NODE_3_length_224018_cov_390.624977_140438_139119.
- H2O + NAD + Protocatechuatealdehyde <-> 2 H+ + NADH + Homoprotocatechuate in the cytosol. 3,4-Dihydroxyphenylacetaldehyde:NAD+ oxidoreductase (EC 1.2.1.3, 1.1.1.70), encoded by NODE_3_length_224018_cov_390.624977_140438_139119.
- H2O + NAD + 3-Oxo-2-methylpropanoate <-> 2 H+ + NADH + Methylmalonate in the cytosol. (S)-Methylmalonate semialdehyde:NAD+ oxidoreductase (EC 1.2.1.3, 1.1.1.70), encoded by NODE_3_length_224018_cov_390.624977_140438_139119.
- H2O + NAD + Imidazole acetaldehyde <-> 2 H+ + NADH + 4-Imidazoleacetate in the cytosol. Imidazole acetaldehyde:NAD+ oxidoreductase (EC 1.2.1.3, 1.1.1.70), encoded by NODE_3_length_224018_cov_390.624977_140438_139119.
- H2O + NAD + 3alpha,7alpha-Dihydroxy-5beta-cholestan-26-al <-> 2 H+ + NADH + 3alpha,7alpha-Dihydroxy-5beta-cholestanate in the cytosol. 3alpha,7alpha-Dihydroxy-5beta-cholestan-26-al:NAD+ oxidoreductase (EC 1.2.1.3, 1.1.1.70), encoded by NODE_3_length_224018_cov_390.624977_140438_139119.
- H2O + NAD + 3,4-Dihydroxymandelaldehyde <-> 2 H+ + NADH + Dihydroxymandelic acid in the cytosol. 3,4-Dihydroxymandelaldehyde:NAD+ oxidoreductase (EC 1.2.1.3, 1.1.1.70), encoded by NODE_3_length_224018_cov_390.624977_140438_139119.
- H2O + NAD + 3-Methoxy-4-hydroxyphenylglycolaldehyde <-> 2 H+ + NADH + Vanillylmandelic acid in the cytosol. 3-Methoxy-4-hydroxyphenylglycolaldehyde:NAD+ oxidoreductase (EC 1.2.1.3, 1.1.1.70), encoded by NODE_3_length_224018_cov_390.624977_140438_139119.
- H2O + NAD + 5-Hydroxyindoleacetaldehyde <-> 2 H+ + NADH + 5-Hydroxyindoleacetate in the cytosol. 5-Hydroxyindoleacetaldehyde:NAD+ oxidoreductase (EC 1.2.1.3, 1.1.1.70), encoded by NODE_3_length_224018_cov_390.624977_140438_139119.
- H2O + NAD + N4-Acetylaminobutanal <-> 2 H+ + NADH + 4-Acetamidobutanoate in the cytosol. N4-Acetylaminobutanal:NAD+ oxidoreductase (EC 1.2.1.3, 1.1.1.70), encoded by NODE_3_length_224018_cov_390.624977_140438_139119.
- H2O + NAD + 2-Chloroethanal <-> 2 H+ + NADH + Chloroacetic acid in the cytosol. Chloroacetaldehyde:NAD+ oxidoreductase (EC 1.2.1.3, 1.1.1.70), encoded by NODE_3_length_224018_cov_390.624977_140438_139119.
- H2O + NAD + Perillaldehyde <-> 2 H+ + NADH + Perillic acid in the cytosol. Aldehyde:NAD+ oxidoreductase (EC 1.2.1.3, 1.1.1.70), encoded by NODE_3_length_224018_cov_390.624977_140438_139119.
- H2O + NAD + octanal <-> 2 H+ + NADH + octanoate in the cytosol. 1-octanal dehydrogenase (NAD+) (EC 1.2.1.3, 1.1.1.70), encoded by NODE_3_length_224018_cov_390.624977_140438_139119.
- H2O + NAD + 1-Octanal <-> 2 H+ + NADH + octanoate in the cytosol. fatty aldehyde dehydrogenase (EC 1.2.1.3, 1.1.1.70), encoded by NODE_3_length_224018_cov_390.624977_140438_139119.
- H2O + NADP + Acetaldehyde -> 2 H+ + NADPH + Acetate in the cytosol. aldehyde dehydrogenase, putative / antiquitin, putative (EC 1.2.1.3, 1.1.1.70), encoded by NODE_3_length_224018_cov_390.624977_140438_139119.
- H2O + NAD + 3-Butyn-1-al <-> 2 H+ + NADH + 3-Butynoate in the cytosol. 3-Butyn-1-al:NAD+ oxidoreductase (EC 1.2.1.3, 1.1.1.70), encoded by NODE_3_length_224018_cov_390.624977_140438_139119.
- H2O + NAD + 2-Oxopropanal -> Pyruvate + 2 H+ + NADH in the cytosol. ALDEHYDE DEHYDROGENASE (EC 1.2.1.3, 1.1.1.70), encoded by NODE_3_length_224018_cov_390.624977_140438_139119.